Path2Models BMID000000141991: Reactions with no subsystem (part 3 of 6)
Organism: Bacillus cereus (strain B4264)
759 reactions and 671 genes.

263. MNXR24277_i
   S-adenosyl-L-homocysteine + a methylated ribosomal protein L11 ⇌ S-adenosyl-L-methionine + a non-methylated ribosomal protein L11  (intracellular)
   Genes: MetaCyc_GI1K_4389_MONOMER

264. MNXR20521_i, EC 2.1.1.101
   H(+) + S-adenosyl-L-homocysteine + tylosin ⇌ macrocin + S-adenosyl-L-methionine  (intracellular)
   Genes: MetaCyc_GI1K_1254_MONOMER

265. MNXR57541_i, EC 2.1.1.221
   H(+) + S-adenosyl-L-homocysteine + N1-methylguanine9 in tRNA ⇌ guanine9 in tRNA + S-adenosyl-L-methionine  (intracellular)
   Genes: MetaCyc_GI1K_3909_MONOMER

266. MNXR24120_i, EC 2.4.99.17
   2 H(+) + an epoxyqueuosine34 in tRNA + adenine + L-methionine zwitterion ⇌ a 7-aminomethyl-7-deazaguanosine34 in tRNA + S-adenosyl-L-methionine  (intracellular)
   Genes: MetaCyc_GI1K_4495_MONOMER

267. MNXR63854_i, EC 2.4.2.29
   7-ammoniomethyl-7-deazaguanine + a guanine34 in tRNA ⇌ a 7-aminomethyl-7-deazaguanosine34 in tRNA + guanine  (intracellular)
   Genes: MetaCyc_GI1K_4494_MONOMER

268. MNXR62085_i, EC 2.4.2.29
   H(+) + queuine + a guanine34 in tRNA ⇌ guanine + queuosine at position 34 of a tRNA  (intracellular)
   Genes: MetaCyc_GI1K_4494_MONOMER

269. MNXR49556_i
   an epoxyqueuosine34 in tRNA ⇌ queuosine at position 34 of a tRNA  (intracellular)
   Genes: MetaCyc_GI1K_580_MONOMER

270. MNXR24172_i, EC 3.2.2.1
   H2O + guanosine ⇌ aldehydo-D-ribose + guanine  (intracellular)
   Genes: MetaCyc_GI1K_2345_MONOMER

271. MNXR24255_i
   beta-D-ribose ⇌ aldehydo-D-ribose  (intracellular)

272. MNXR6175_i, EC 3.2.2.3
   H2O + uridine ⇌ uracil + aldehydo-D-ribose  (intracellular)
   Genes: MetaCyc_GI1K_2671_MONOMER

273. MNXR22786_i
   H(+) + ribose-1-arsenate + dihydrolipoate ⇌ lipoate + aldehydo-D-ribose + arsenite(1-)  (intracellular)
   Genes: MetaCyc_GI1K_3160_MONOMER

274. MNXR62118_i, EC 2.7.1.15
   H(+) + ADP + D-ribose 5-phosphate ⇌ aldehydo-D-ribose + ATP  (intracellular)
   Genes: MetaCyc_GI1K_695_MONOMER

275. MNXR5507_i, EC 3.2.2.-
   H2O + cytidine ⇌ aldehydo-D-ribose + cytosine  (intracellular)

276. MNXR20082_i, EC 3.2.2.7
   H2O + adenosine ⇌ adenine + aldehydo-D-ribose  (intracellular)
   Genes: MetaCyc_GI1K_2671_MONOMER

277. MNXR21667_i, EC 2.4.2.1
   5'-chloro-5'-deoxyadenosine + phosphate ⇌ 5-chloro-5-deoxyribose 1-phosphate + adenine  (intracellular)
   Genes: MetaCyc_GI1K_1506_MONOMER or MetaCyc_GI1K_4158_MONOMER

278. MNXR21687_i, EC 2.4.2.1
   5'-deoxy-5'-fluoroadenosine + phosphate ⇌ 5-fluoro-5-deoxy-D-ribose-1-phosphate + adenine  (intracellular)
   Genes: MetaCyc_GI1K_1506_MONOMER or MetaCyc_GI1K_4158_MONOMER

279. MNXR21688_i, EC 5.3.1.-
   5-fluoro-5-deoxy-D-ribose-1-phosphate ⇌ 5-fluoro-5-deoxy-d-ribulose-1-phosphate  (intracellular)
   Genes: MetaCyc_GI1K_394_MONOMER

280. MNXR21689_i
   fluoroacetaldehyde + glycerone phosphate ⇌ 5-fluoro-5-deoxy-d-ribulose-1-phosphate  (intracellular)

281. MNXR24028_i, EC 1.20.4.1
   H2O + arsenite(1-) + an oxidized glutaredoxin ⇌ a reduced glutaredoxin + arsenate(2-)  (intracellular)
   Genes: MetaCyc_GI1K_3160_MONOMER

282. MNXR37677_i, EC 2.4.2.1
   purine ribonucleoside + arsenate(2-) ⇌ ribose-1-arsenate + purine nucleobase  (intracellular)
   Genes: MetaCyc_GI1K_1506_MONOMER or MetaCyc_GI1K_4158_MONOMER

283. RXN-14029
   a purine 2'-deoxyribonucleoside: + phosphate ⇌ purine nucleobase + 2-deoxy-alpha-D-ribose 1-phosphate(2-)  (intracellular)
   Genes: MetaCyc_GI1K_1506_MONOMER or MetaCyc_GI1K_4158_MONOMER

284. MNXR37237_i, EC 2.4.2.1
   purine ribonucleoside + phosphate ⇌ alpha-D-ribose 1-phosphate(2-) + purine nucleobase  (intracellular)
   Genes: MetaCyc_GI1K_1506_MONOMER or MetaCyc_GI1K_4158_MONOMER

285. MNXR62083_i, EC 2.4.2.2
   H(+) + pyrimidine nucleoside + phosphate ⇌ alpha-D-ribose 1-phosphate(2-) + pyrimidine nucleobase  (intracellular)
   Genes: MetaCyc_GI1K_1879_MONOMER or MetaCyc_GI1K_4157_MONOMER

286. MNXR24114_i, EC 2.7.7.63
   H(+) + an apo glycine-cleavage complex H protein + lipoate + ATP ⇌ diphosphate(3-) + AMP + a [glycine-cleavage complex H protein] N6-lipoyl-L-lysine  (intracellular)
   Genes: MetaCyc_GI1K_1114_MONOMER or MetaCyc_GI1K_4279_MONOMER or MetaCyc_GI1K_5460_MONOMER

287. MNXR62758_i, EC 2.7.7.63
   AMP + a [glycine-cleavage complex H protein] N6-lipoyl-L-lysine ⇌ an apo glycine-cleavage complex H protein + lipoyl-AMP(1-)  (intracellular)
   Genes: MetaCyc_GI1K_1114_MONOMER or MetaCyc_GI1K_4279_MONOMER or MetaCyc_GI1K_5460_MONOMER

288. MNXR63595_i, EC 2.7.7.63
   AMP + a [lipoyl-carrier protein] N6-lipoyl-L-lysine ⇌ lipoyl-AMP(1-) + lipoylprotein  (intracellular)
   Genes: MetaCyc_GI1K_1114_MONOMER or MetaCyc_GI1K_4279_MONOMER or MetaCyc_GI1K_5460_MONOMER

289. MNXR62751_i, EC 3.5.1.-
   H2O + a [lipoyl-carrier protein] N6-lipoyl-L-lysine ⇌ lipoate + lipoylprotein  (intracellular)

290. MNXR62752_i, EC 2.3.1.200
   a [lipoyl-carrier protein] N6-lipoyl-L-lysine + glycine cleavage system lipoyl carrier ⇌ a [glycine-cleavage complex H protein] N6-lipoyl-L-lysine + lipoylprotein  (intracellular)

291. MNXR20389_i, EC 1.4.4.2
   glycine + a [glycine-cleavage complex H protein] N6-lipoyl-L-lysine ⇌ a [glycine-cleavage complex H protein] N6-aminomethyldihydrolipoyl-L-lysine + CO(2)  (intracellular)
   Genes: MetaCyc_GI1K_4297_MONOMER or MetaCyc_GI1K_4298_MONOMER

292. MNXR9564_i, EC 1.14.11.34
   H(+) + N(omega)-hydroxyarginine + CO(2) + succinate(2-) ⇌ 2-oxoglutarate + dioxygen + L-argininium(1+)  (intracellular)

293. L-glutamate:ferredoxin oxidoreductase (deaminating) (MNXR61343_i), EC 1.4.7.1
   3 H(+) + NH4(+) + 2 reduced ferredoxin + 2-oxoglutarate ⇌ 2 oxidized ferredoxin + H2O + L-glutamate  (intracellular)
   Genes: MetaCyc_GI1K_532_MONOMER or MetaCyc_GI1K_3725_MONOMER

294. hydrogen:ferredoxin oxidoreductase (MNXR56779_i), EC 1.12.7.2, 1.12.99.-
   2 H(+) + reduced ferredoxin ⇌ oxidized ferredoxin + H2  (intracellular)

295. MNXR61480_i, EC 1.2.7.3
   CO(2) + 2 reduced ferredoxin + succinyl-CoA ⇌ CoA + 2 oxidized ferredoxin + 2-oxoglutarate  (intracellular)
   Genes: MetaCyc_GI1K_3843_MONOMER

296. MNXR3069_i, EC 1.1.1.42
   D-threo-isocitrate(3-) + NADP(+) ⇌ CO(2) + 2-oxoglutarate + NADPH  (intracellular)
   Genes: MetaCyc_GI1K_4659_MONOMER

297. pyruvate carboxy-lyase (acetaldehyde-forming) (MNXR4550_i), EC 4.1.1.1, 4.1.1.7, 4.1.1.72, 4.1.1.74, 4.1.1.82
   H(+) + pyruvate ⇌ CO(2) + acetaldehyde  (intracellular)
   Genes: MetaCyc_GI1K_5153_MONOMER

298. fluoroacetaldehyde:L-threonine aldehydetransferase (MNXR8202_i), EC 2.2.1.8
   4-fluoro-L-threonine zwitterion + acetaldehyde ⇌ L-threonine zwitterion + fluoroacetaldehyde  (intracellular)

299. fluoroacetaldehyde:NAD+ oxidoreductase (MNXR8037_i), EC 1.2.1.69
   H2O + fluoroacetaldehyde + NAD(+) ⇌ 2 H(+) + NADH(2-) + fluoroacetate  (intracellular)

300. MNXR22345_i, EC 1.1.1.35
   H(+) + NADH(2-) + 3-[(3aS,4S,5R,7aS)-5-hydroxy-7a-methyl-1-oxo-octahydro-1H-inden-4-yl]-3-oxopropanoyl-CoA ⇌ NAD(+) + 3-[(3aS,4S,5R,7aS)-5-hydroxy-7a-methyl-1-oxo-octahydro-1H-inden-4-yl]-3-hydroxypropanoyl-CoA  (intracellular)
   Genes: MetaCyc_GI1K_5104_MONOMER or MetaCyc_GI1K_5417_MONOMER

301. MNXR22344_i, EC 4.2.1.-
   H2O + (2E)-3-[(3aS,4S,5R,7aS)-5-hydroxy-7a-methyl-1-oxo-octahydro-1H-inden-4-yl]prop-2-enoyl-CoA ⇌ 3-[(3aS,4S,5R,7aS)-5-hydroxy-7a-methyl-1-oxo-octahydro-1H-inden-4-yl]-3-hydroxypropanoyl-CoA  (intracellular)

302. MNXR21032_i, EC 1.1.1.1
   H(+) + NADH(2-) + (5-hydroxyindol-3-yl)acetaldehyde ⇌ NAD(+) + 5-hydroxytryptophol  (intracellular)
   Genes: MetaCyc_GI1K_2650_MONOMER or MetaCyc_GI1K_3790_MONOMER or MetaCyc_GI1K_4448_MONOMER or MetaCyc_GI1K_2186_MONOMER or MetaCyc_GI1K_2230_MONOMER

303. 3-Methylbutanol:NAD(P) oxidoreductase (MNXR16261_i), EC 1.1.1.1, 1.1.1.265
   H(+) + NADH(2-) + 3-methylbutanal ⇌ isoamylol + NAD(+)  (intracellular)
   Genes: MetaCyc_GI1K_2650_MONOMER or MetaCyc_GI1K_3790_MONOMER or MetaCyc_GI1K_4448_MONOMER or MetaCyc_GI1K_2186_MONOMER or MetaCyc_GI1K_2230_MONOMER

304. MNXR21331_i, EC 1.1.1.35
   H(+) + NADH(2-) + 4-hydroxybenzoyl-acetyl-CoA ⇌ 3-(4-hydroxyphenyl)-3-hydroxy-propionyl-CoA + NAD(+)  (intracellular)
   Genes: MetaCyc_GI1K_5104_MONOMER or MetaCyc_GI1K_5417_MONOMER

305. MNXR21330_i, EC 4.2.1.17
   H2O + 4-coumaroyl-CoA ⇌ 3-(4-hydroxyphenyl)-3-hydroxy-propionyl-CoA  (intracellular)
   Genes: MetaCyc_GI1K_928_MONOMER or MetaCyc_GI1K_2493_MONOMER or MetaCyc_GI1K_4589_MONOMER

306. RXN0-7024
   (-)-ureidoglycolate + NAD(+) ⇌ oxalurate + NADH(2-) + H(+)  (intracellular)

307. MNXR22349_i
   NADH(2-) + H2O ⇌ (6R)-6beta-hydroxy-1,4,5,6-tetrahydronicotinamide adenine dinucleotide  (intracellular)

308. RXN66-478
   phytol + NAD(+) ⇌ phytenal: C20H38O + NADH(2-) + H(+)  (intracellular)
   Genes: MetaCyc_GI1K_2650_MONOMER or MetaCyc_GI1K_3790_MONOMER or MetaCyc_GI1K_4448_MONOMER or MetaCyc_GI1K_2186_MONOMER or MetaCyc_GI1K_2230_MONOMER

309. MNXR21100_i, EC 1.1.1.1
   H(+) + NADH(2-) + 3-methoxy-4-hydroxyphenylglycolaldehyde ⇌ 3-methoxy-4-hydroxyphenylglycol + NAD(+)  (intracellular)
   Genes: MetaCyc_GI1K_2650_MONOMER or MetaCyc_GI1K_3790_MONOMER or MetaCyc_GI1K_4448_MONOMER or MetaCyc_GI1K_2186_MONOMER or MetaCyc_GI1K_2230_MONOMER

310. MNXR62629_i, EC 1.1.1.35
   H(+) + NADH(2-) + 3-oxohexanoyl-CoA ⇌ (S)-3-hydroxyhexanoyl-CoA + NAD(+)  (intracellular)
   Genes: MetaCyc_GI1K_5104_MONOMER

311. MNXR37719_i, EC 1.5.1.-
   5,6,7,8-tetrahydrobiopterin + NAD(+) ⇌ H(+) + NADH(2-) + 7,8-dihydrobiopterin  (intracellular)

312. MNXR37718_i, EC 4.2.1.96
   4a-hydroxytetrahydrobiopterin ⇌ H2O + 7,8-dihydrobiopterin  (intracellular)
   Genes: MetaCyc_GI1K_4436_MONOMER

313. Secondary_alcohol:NAD+ oxidoreductase (MNXR8926_i), EC 1.1.1.1, 1.1.1.-
   H(+) + NADH(2-) + ketone ⇌ a secondary alcohol + NAD(+)  (intracellular)
   Genes: MetaCyc_GI1K_2650_MONOMER or MetaCyc_GI1K_3790_MONOMER or MetaCyc_GI1K_4448_MONOMER or MetaCyc_GI1K_2186_MONOMER or MetaCyc_GI1K_2230_MONOMER

314. MNXR62610_i, EC 1.1.1.35
   H(+) + NADH(2-) + 3-oxodecanoyl-CoA ⇌ (S)-3-hydroxydecanoyl-CoA + NAD(+)  (intracellular)
   Genes: MetaCyc_GI1K_5104_MONOMER

315. MNXR23948_i, EC 1.3.1.9
   H(+) + NADH(2-) + a crotonyl-[acp] ⇌ a butyryl-[acp] + NAD(+)  (intracellular)
   Genes: MetaCyc_GI1K_1265_MONOMER

316. MNXR63792_i, EC 2.3.1.41
   H(+) + a butyryl-[acp] + malonyl-CoA ⇌ CoA + CO(2) + a 3-oxo-hexanoyl-[acp]  (intracellular)
   Genes: MetaCyc_GI1K_1221_MONOMER or MetaCyc_GI1K_1222_MONOMER

317. MNXR37880_i, EC 2.3.1.41
   CO(2) + a 3-oxo-hexanoyl-[acp] + holo-[acyl-carrier protein] ⇌ a butyryl-[acp] + a malonyl-[acp]  (intracellular)
   Genes: MetaCyc_GI1K_1221_MONOMER or MetaCyc_GI1K_1222_MONOMER

318. MNXR37883_i, EC 2.3.1.41
   CO(2) + a 3-oxo-dodecanoyl-[acp] + holo-[acyl-carrier protein] ⇌ a decanoyl-[acp] + a malonyl-[acp]  (intracellular)
   Genes: MetaCyc_GI1K_1221_MONOMER or MetaCyc_GI1K_1222_MONOMER

319. MNXR23951_i, EC 1.3.1.9
   H(+) + NADH(2-) + a trans-Δ2-decenoyl-[acp] ⇌ a decanoyl-[acp] + NAD(+)  (intracellular)
   Genes: MetaCyc_GI1K_1265_MONOMER

320. MNXR63795_i, EC 2.3.1.41
   H(+) + a decanoyl-[acp] + malonyl-CoA ⇌ CoA + CO(2) + a 3-oxo-dodecanoyl-[acp]  (intracellular)
   Genes: MetaCyc_GI1K_1221_MONOMER or MetaCyc_GI1K_1222_MONOMER

321. MNXR23874_i, EC 1.1.1.100
   H(+) + NADPH + a 3-oxo-dodecanoyl-[acp] ⇌ a (R)-3-hydroxydodecanoyl-[acp] + NADP(+)  (intracellular)
   Genes: MetaCyc_GI1K_1090_MONOMER

322. MNXR23875_i, EC 4.2.1.59
   H2O + a trans dodec-2-enoyl-[acp] ⇌ a (R)-3-hydroxydodecanoyl-[acp]  (intracellular)

323. MNXR64012_i, EC 1.1.1.100
   H(+) + a cis-delta19-3-oxo-C38:1-[acp] + NADPH ⇌ a cis-delta19-3-hydroxyC38:1-[acp] + NADP(+)  (intracellular)
   Genes: MetaCyc_GI1K_1090_MONOMER

324. MNXR64043_i, EC 1.1.1.100
   H(+) + a cis-delta21-3-oxo-C40:1-[acp] + NADPH ⇌ a cis-delta21-3-hydroxyC40:1-[acp] + NADP(+)  (intracellular)
   Genes: MetaCyc_GI1K_1090_MONOMER

325. RXN-14014
   (S)-2,3,4,5-tetrahydrodipicolinate(2-) + NADP(+) + H2O ⇌ (4S)-4-hydroxy-2,3,4,5-tetrahydro-(2S)-dipicolinate + NADPH + H(+)  (intracellular)
   Genes: MetaCyc_GI1K_1575_MONOMER

326. MNXR3146_i, EC 1.1.1.86
   H(+) + (S)-2-hydroxy-2-ethyl-3-oxobutanoate + NADPH ⇌ (2R,3R)-2,3-dihydroxy-3-methylpentanoate + NADP(+)  (intracellular)
   Genes: MetaCyc_GI1K_1443_MONOMER or MetaCyc_GI1K_1836_MONOMER

327. MNXR64021_i, EC 1.1.1.100
   H(+) + a cis-delta11-3-oxo-C30:1-[acp] + NADPH ⇌ a cis-delta11-3-hydroxyC30:1-[acp] + NADP(+)  (intracellular)
   Genes: MetaCyc_GI1K_1090_MONOMER

328. RXN-14023
   glycolaldehyde + H(+) + NADPH ⇌ ethylene glycol + NADP(+)  (intracellular)
   Genes: MetaCyc_GI1K_1329_MONOMER or MetaCyc_GI1K_2253_MONOMER or MetaCyc_GI1K_2818_MONOMER

329. MNXR64035_i, EC 1.1.1.100
   H(+) + a cis-delta9-3-oxo-C28:1-[acp] + NADPH ⇌ a cis-delta9-3-hydroxyC28:1-[acp] + NADP(+)  (intracellular)
   Genes: MetaCyc_GI1K_1090_MONOMER

330. MNXR64079_i, EC 1.1.1.100
   H(+) + a cis,cis-delta17,29-3-oxo-C48:2-[acp] + NADPH ⇌ a cis,cis-delta17,29-3-hydroxyC48:2-[acp] + NADP(+)  (intracellular)
   Genes: MetaCyc_GI1K_1090_MONOMER or MetaCyc_GI1K_3919_MONOMER

331. MNXR21506_i, EC 1.1.1.100
   H(+) + a 3-oxo-glutaryl-[acp] methyl ester + NADPH ⇌ a 3R-hydroxyglutaryl-[acp] methyl ester + NADP(+)  (intracellular)
   Genes: MetaCyc_GI1K_1090_MONOMER

332. MNXR21507_i, EC 4.2.1.59
   a 3R-hydroxyglutaryl-[acp] methyl ester ⇌ an enoylglutaryl-[acp] methyl ester + H2O  (intracellular)

333. MNXR21508_i, EC 1.3.1.10
   H(+) + an enoylglutaryl-[acp] methyl ester + NADPH ⇌ a glutaryl-[acp] methyl ester + NADP(+)  (intracellular)

334. MNXR37413_i, EC 2.3.1.41
   a 3-oxo-pimelyl-[acp] methyl ester + CO(2) + holo-[acyl-carrier protein] ⇌ a glutaryl-[acp] methyl ester + a malonyl-[acp]  (intracellular)
   Genes: MetaCyc_GI1K_1221_MONOMER or MetaCyc_GI1K_1222_MONOMER

335. MNXR64018_i, EC 2.3.1.41
   a cis-delta19-C38:1-[acp] + a malonyl-[acp] ⇌ a cis-delta21-3-oxo-C40:1-[acp] + CO(2) + holo-[acyl-carrier protein]  (intracellular)
   Genes: MetaCyc_GI1K_1221_MONOMER or MetaCyc_GI1K_1222_MONOMER

336. MNXR63775_i, EC 3.1.2.14
   H2O + a stearoyl-[acp] ⇌ H(+) + stearate + holo-[acyl-carrier protein]  (intracellular)

337. MNXR37887_i, EC 3.1.2.14
   H2O + a palmitoyl-[acp] ⇌ H(+) + palmitate + holo-[acyl-carrier protein]  (intracellular)

338. MNXR37414_i, EC 2.3.1.47
   H(+) + a pimelyl-[acp] + L-alanine zwitterion ⇌ 8-amino-7-oxononanoic acid zwitterion + CO(2) + holo-[acyl-carrier protein]  (intracellular)
   Genes: MetaCyc_GI1K_4189_MONOMER

339. MNXR64084_i, EC 2.3.1.41
   a cis-delta15-C34:1-[acp] + a malonyl-[acp] ⇌ a cis-delta17-3-oxo-C36:1-[acp] + CO(2) + holo-[acyl-carrier protein]  (intracellular)
   Genes: MetaCyc_GI1K_1221_MONOMER or MetaCyc_GI1K_1222_MONOMER

340. RXN3O-1803
   a palmitoyl-[acp] + a malonyl-[acp] ⇌ a 3-oxo-stearoyl-[acp] + CO(2) + holo-[acyl-carrier protein]  (intracellular)
   Genes: MetaCyc_GI1K_1221_MONOMER or MetaCyc_GI1K_1222_MONOMER

341. MNXR63788_i, EC 2.3.1.41
   H(+) + a palmitoyl-[acp] + malonyl-CoA ⇌ a 3-oxo-stearoyl-[acp] + CoA + CO(2)  (intracellular)
   Genes: MetaCyc_GI1K_1221_MONOMER or MetaCyc_GI1K_1222_MONOMER

342. R03758 (MNXR731_i), EC 1.1.1.103
   2 H(+) + L-2-amino-3-oxobutanoate ⇌ ammonioacetone + CO(2)  (intracellular)

343. MNXR22552_i, EC 1.1.1.-
   NADH(2-) + CO(2) + D-ribulose 5-phosphate(2-) ⇌ 6-phosphonatooxy-D-gluconate + NAD(+)  (intracellular)

344. MNXR22914_i, EC 1.1.1.1
   H(+) + NADH(2-) + 3-methylthiopropanal ⇌ 3-methylthiopropanol + NAD(+)  (intracellular)
   Genes: MetaCyc_GI1K_2650_MONOMER or MetaCyc_GI1K_3790_MONOMER or MetaCyc_GI1K_4448_MONOMER or MetaCyc_GI1K_2186_MONOMER or MetaCyc_GI1K_2230_MONOMER

345. MNXR21503_i
   H(+) + NADH(2-) + 3-dehydrocholate ⇌ isocholate + NAD(+)  (intracellular)

346. MNXR21502_i, EC 1.1.1.-
   H(+) + NADH(2-) + 3-dehydrocholate ⇌ cholate + NAD(+)  (intracellular)

347. 3alpha,7alpha,12alpha-trihydroxy-5beta-cholanate:NADP+ 12-oxidoreductase (MNXR7088_i), EC 1.1.1.176
   H(+) + 3alpha,7alpha-dihydroxy-12-oxo-5beta-cholanate + NADPH ⇌ cholate + NADP(+)  (intracellular)

348. 3alpha,7alpha,12alpha-Trihydroxy-5beta-cholanate:NAD+ 7-oxidoreductase (MNXR6858_i), EC 1.1.1.159
   H(+) + NADH(2-) + 3alpha,12alpha-dihydroxy-7-oxo-5beta-cholanate ⇌ cholate + NAD(+)  (intracellular)
   Genes: MetaCyc_GI1K_3634_MONOMER

349. MNXR23954_i, EC 1.3.1.9
   H(+) + NADH(2-) + a trans hexadecenoyl-[acp] ⇌ a palmitoyl-[acp] + NAD(+)  (intracellular)
   Genes: MetaCyc_GI1K_1265_MONOMER

350. MNXR20330_i, EC 1.3.1.9
   H(+) + NADH(2-) + a trans-2-enoyl-[acyl-carrier protein] ⇌ a 2,3,4-saturated fatty acyl-[acp] + NAD(+)  (intracellular)
   Genes: MetaCyc_GI1K_1265_MONOMER

351. MNXR36837_i, EC 2.3.1.41
   CO(2) + a 3-oxoacyl-[acp] + holo-[acyl-carrier protein] ⇌ a 2,3,4-saturated fatty acyl-[acp] + a malonyl-[acp]  (intracellular)
   Genes: MetaCyc_GI1K_1816_MONOMER or MetaCyc_GI1K_1221_MONOMER or MetaCyc_GI1K_1222_MONOMER

352. MNXR62017_i, EC 2.3.1.39
   H(+) + holo-[acyl-carrier protein] + malonyl-CoA ⇌ CoA + a malonyl-[acp]  (intracellular)
   Genes: MetaCyc_GI1K_3920_MONOMER

353. MNXR64033_i, EC 2.3.1.41
   a cis-delta7-C26:1-[acp] + a malonyl-[acp] ⇌ a cis-delta9-3-oxo-C28:1-[acp] + CO(2) + holo-[acyl-carrier protein]  (intracellular)
   Genes: MetaCyc_GI1K_1221_MONOMER or MetaCyc_GI1K_1222_MONOMER

354. MNXR64009_i, EC 2.3.1.41
   a cis-delta17-C36:1-[acp] + a malonyl-[acp] ⇌ a cis-delta19-3-oxo-C38:1-[acp] + CO(2) + holo-[acyl-carrier protein]  (intracellular)
   Genes: MetaCyc_GI1K_1221_MONOMER or MetaCyc_GI1K_1222_MONOMER

355. MNXR64020_i, EC 2.3.1.41
   a cis-delta11-3-oxo-C30:1-[acp] + CO(2) + holo-[acyl-carrier protein] ⇌ a cis-delta9-C28:1-[acp] + a malonyl-[acp]  (intracellular)
   Genes: MetaCyc_GI1K_1221_MONOMER or MetaCyc_GI1K_1222_MONOMER

356. 3-methyl-2-oxobutanoate:NAD+ oxidoreductase (CoA-mehtylpropanoylating) (MNXR3956_i), EC 1.2.1.25
   CoA + 3-methyl-2-oxobutanoate + NAD(+) ⇌ NADH(2-) + CO(2) + isobutyryl-CoA  (intracellular)
   Genes: MetaCyc_GI1K_4231_MONOMER

357. MNXR22886_i, EC 4.1.1.72
   H(+) + 3-methyl-2-oxobutanoate ⇌ CO(2) + isobutyraldehyde  (intracellular)
   Genes: MetaCyc_GI1K_2421_MONOMER

358. MNXR62640_i, EC 2.5.1.3
   2 H(+) + 2-Methyl-4-amino-5-hydroxymethylpyrimidine diphosphate + 2-(2-carboxy-4-methylthiazol-5-yl)ethyl phosphate ⇌ diphosphate(3-) + CO(2) + thiamine(1+) monophosphate(2-)  (intracellular)
   Genes: MetaCyc_GI1K_438_MONOMER

359. MNXR55224_i, EC 2.5.1.74
   H(+) + 1,4-dihydroxy-2-naphthoate + all-trans-Octaprenyl diphosphate ⇌ diphosphate(3-) + CO(2) + 2-demethylmenaquinol-8  (intracellular)
   Genes: MetaCyc_GI1K_3154_MONOMER or MetaCyc_GI1K_4942_MONOMER

360. MNXR710_i, EC 2.1.1.163
   H(+) + S-adenosyl-L-homocysteine + menaquinol-8 ⇌ S-adenosyl-L-methionine + 2-demethylmenaquinol-8  (intracellular)
   Genes: MetaCyc_GI1K_1556_MONOMER or MetaCyc_GI1K_2784_MONOMER or MetaCyc_GI1K_3333_MONOMER

361. MNXR57540_i, EC 2.1.1.228
   H(+) + S-adenosyl-L-homocysteine + N1-methylguanine37 in tRNA ⇌ guanine37 in tRNA + S-adenosyl-L-methionine  (intracellular)
   Genes: MetaCyc_GI1K_3909_MONOMER

362. S-adenosyl-L-methionine:fluoride adenosyltransferase (MNXR8095_i), EC 2.5.1.63
   5'-deoxy-5'-fluoroadenosine + L-methionine zwitterion ⇌ S-adenosyl-L-methionine + fluoride  (intracellular)

363. MNXR23690_i, EC 2.1.1.163
   H(+) + menaquinone-7 + S-adenosyl-L-homocysteine ⇌ demethylmenaquinone-7 + S-adenosyl-L-methionine  (intracellular)
   Genes: MetaCyc_GI1K_2784_MONOMER or MetaCyc_GI1K_3333_MONOMER

364. MNXR23710_i, EC 2.1.1.163
   H(+) + S-adenosyl-L-homocysteine + menaquinol-6 ⇌ S-adenosyl-L-methionine + demethylmenaquinol-6  (intracellular)
   Genes: MetaCyc_GI1K_2784_MONOMER or MetaCyc_GI1K_3333_MONOMER

365. MNXR61903_i, EC 2.1.1.80
   S-adenosyl-L-methionine + peptidyl-glutamate ⇌ a protein-L-glutamate--O5-methyl-ester + S-adenosyl-L-homocysteine  (intracellular)
   Genes: MetaCyc_GI1K_1684_MONOMER

366. S-adenosyl-L-methionine:tRNA 5-methylaminomethyl-2-thiouridine methyltransferase (MNXR59168_i), EC 2.1.1.61
   H(+) + S-adenosyl-L-homocysteine + tRNA containing 5-methylaminomethyl-2-thiouridylate ⇌ S-adenosyl-L-methionine + a tRNA containing 5-aminomethyl-2-thiouridine  (intracellular)
   Genes: MetaCyc_GI1K_4474_MONOMER

367. MNXR62389_i, EC 2.1.1.197
   S-adenosyl-L-homocysteine + malonyl-CoA methyl ester ⇌ S-adenosyl-L-methionine + malonyl-CoA  (intracellular)

368. MNXR63796_i, EC 2.3.1.41
   H(+) + a dodecanoyl-[acp] + malonyl-CoA ⇌ CoA + CO(2) + a 3-oxo-myristoyl-[acp]  (intracellular)
   Genes: MetaCyc_GI1K_1221_MONOMER or MetaCyc_GI1K_1222_MONOMER

369. MNXR23878_i, EC 1.1.1.100
   H(+) + NADPH + a 3-oxo-myristoyl-[acp] ⇌ NADP(+) + an (3R)-3-hydroxymyristoyl-[acp]  (intracellular)
   Genes: MetaCyc_GI1K_1090_MONOMER

370. MNXR23879_i, EC 4.2.1.59
   H2O + a trans tetradec-2-enoyl-[acp] ⇌ an (3R)-3-hydroxymyristoyl-[acp]  (intracellular)
   Genes: MetaCyc_GI1K_5350_MONOMER

371. MNXR23888_i, EC 1.1.1.100
   H(+) + a 3-oxo-petroslinoyl-[acp] + NADPH ⇌ a (R)-3-hydroxypetroselinoyl-[acp] + NADP(+)  (intracellular)
   Genes: MetaCyc_GI1K_1090_MONOMER

372. MNXR62516_i, EC 1.2.1.-
   H(+) + H(+) + apo-4'-lycopenoate + NADPH ⇌ apo-4'-lycopenal + H2O + NADP(+)  (intracellular)
   Genes: MetaCyc_GI1K_1329_MONOMER or MetaCyc_GI1K_2253_MONOMER or MetaCyc_GI1K_2818_MONOMER

373. MNXR9994_i, EC 1.1.1.201
   H(+) + 3alpha,12alpha-dihydroxy-7-oxo-5beta-cholanate + NADPH ⇌ 7-epicholate + NADP(+)  (intracellular)

374. MNXR64059_i, EC 1.1.1.100
   H(+) + a cis,cis-delta19,37-3-oxo-C56:2-[acp] + NADPH ⇌ a cis,cis-delta19,37-3-hydroxy-C56:2-[acp] + NADP(+)  (intracellular)
   Genes: MetaCyc_GI1K_1090_MONOMER or MetaCyc_GI1K_3919_MONOMER

375. 12beta-hydroxysteroid:NADP+ 12-oxidoreductase (MNXR6898_i), EC 1.1.1.238
   H(+) + 3alpha,7alpha-dihydroxy-12-oxo-5beta-cholanate + NADPH ⇌ 3alpha,7alpha,12beta-trihydroxy-5beta-cholanate + NADP(+)  (intracellular)

376. MNXR64065_i, EC 1.1.1.100
   H(+) + a cis,cis-delta15,27-3-oxo-C46:2-[acp] + NADPH ⇌ a cis,cis-delta15,27-3-hydroxyC46:2-[acp] + NADP(+)  (intracellular)
   Genes: MetaCyc_GI1K_1090_MONOMER or MetaCyc_GI1K_3919_MONOMER

377. MNXR64073_i, EC 1.1.1.100
   H(+) + a cis,cis-delta9,27-3-oxo-C46:2-[acp] + NADPH ⇌ a cis,cis-delta9,27-3-hydroxyC46:2-[acp] + NADP(+)  (intracellular)
   Genes: MetaCyc_GI1K_1090_MONOMER or MetaCyc_GI1K_3919_MONOMER

378. MNXR64011_i, EC 1.1.1.100
   H(+) + a cis,cis-delta13,31-3-oxo-C50:2-[acp] + NADPH ⇌ a cis,cis-delta13,31-3-hydroxy C50:2-[acp] + NADP(+)  (intracellular)
   Genes: MetaCyc_GI1K_1090_MONOMER or MetaCyc_GI1K_3919_MONOMER

379. NADPH2:quinone oxidoreductase (MNXR35716_i), EC 1.6.5.5
   a quinone + NADPH ⇌ NADP(+) + semiquinone  (intracellular)
   Genes: MetaCyc_GI1K_834_MONOMER

380. MNXR64037_i, EC 1.1.1.100
   H(+) + a cis,cis-delta9,21-3-oxo-C40:2-[acp] + NADPH ⇌ a cis,cis-delta9,21-3-hydroxyC40:2-[acp] + NADP(+)  (intracellular)
   Genes: MetaCyc_GI1K_1090_MONOMER or MetaCyc_GI1K_3919_MONOMER

381. MNXR64025_i, EC 1.1.1.100
   H(+) + a cis,cis-delta17,35-3-oxo-C54:2-[acp] + NADPH ⇌ a cis,cis-delta17,35-3-hydroxyC54:2-[acp] + NADP(+)  (intracellular)
   Genes: MetaCyc_GI1K_1090_MONOMER or MetaCyc_GI1K_3919_MONOMER

382. MNXR5632_i, EC 1.1.1.-, 1.1.1.42
   H(+) + oxalatosuccinate(3-) + NADPH ⇌ D-threo-isocitrate(3-) + NADP(+)  (intracellular)
   Genes: MetaCyc_GI1K_4659_MONOMER

383. MNXR444_i, EC 4.2.1.3
   H2O + cis-aconitate(3-) ⇌ D-threo-isocitrate(3-)  (intracellular)
   Genes: MetaCyc_GI1K_3695_MONOMER

384. RXN-14047
   citrate ⇌ D-threo-isocitrate(3-)  (intracellular)
   Genes: MetaCyc_GI1K_3695_MONOMER

385. MNXR64058_i, EC 1.1.1.100
   H(+) + a cis,cis-delta5,17-3-oxo-C36:2-[acp] + NADPH ⇌ a cis,cis-delta5,17-3-hydroxyC36:2[acp] + NADP(+)  (intracellular)
   Genes: MetaCyc_GI1K_1090_MONOMER or MetaCyc_GI1K_3919_MONOMER

386. MNXR64075_i, EC 1.1.1.100
   H(+) + a cis,cis-delta11,23-3-oxo-C42:2-[acp] + NADPH ⇌ a cis,cis-delta11,23-3-hydroxyC42:2-[acp] + NADP(+)  (intracellular)
   Genes: MetaCyc_GI1K_1090_MONOMER or MetaCyc_GI1K_3919_MONOMER

387. MNXR62701_i
   H(+) + NADPH + selenodiglutathione(2-) ⇌ H(+) + NADP(+) + glutathione + glutathioselenol(1-)  (intracellular)

388. MNXR62703_i
   H(+) + NADPH + glutathioselenol(1-) ⇌ NADP(+) + glutathione + hydrogen selenide  (intracellular)

389. S-(2-Hydroxyacyl)glutathione hydrolase (MNXR59599_i), EC 3.1.2.6
   H2O + S-(2-hydroxyacyl)glutathione ⇌ glutathione + 2-hydroxy carboxylate  (intracellular)
   Genes: MetaCyc_GI1K_3494_MONOMER

390. MNXR62674_i, EC 1.8.4.9
   3 H(+) + selenous acid + AMP + glutathione disulfide(2-) ⇌ 2 H(+) + adenosine 5'-phosphoselenate + 2 glutathione  (intracellular)

391. nitric oxide, NADPH2:oxygen oxidoreductase (MNXR3850_i), EC 1.14.12.17
   H(+) + 2 nitrate + NADP(+) ⇌ 2 nitric oxide + 2 dioxygen + NADPH  (intracellular)
   Genes: MetaCyc_GI1K_1492_MONOMER

392. MNXR61914_i, EC 1.9.3.1
   2 H2O + 4 ferricytochrome c ⇌ 4 a reduced c-type cytochrome + dioxygen  (intracellular)
   Genes: MetaCyc_GI1K_4008_MONOMER or MetaCyc_GI1K_4009_MONOMER or MetaCyc_GI1K_4010_MONOMER or MetaCyc_GI1K_4011_MONOMER

393. D-alanine:oxygen oxidoreductase (deaminating) (MNXR1423_i), EC 1.4.3.19, 1.4.3.3
   NH4(+) + hydrogen peroxide + pyruvate ⇌ D-alanine zwitterion + H2O + dioxygen  (intracellular)
   Genes: MetaCyc_GI1K_2822_MONOMER or MetaCyc_GI1K_784_MONOMER

394. UDP-N-acetylmuramoyl-L-alanyl-D-glutamyl-6-carboxy-L-lysyl-D-alanyl-D-alanine carboxypeptidase (MNXR60968_i), EC 3.4.17.8
   D-alanine zwitterion + UDP-N-acetylmuramoyl-L-alanyl-D-glutamyl-meso-2,6-diaminoheptanedioate-D-alanine(4-) ⇌ UDP-N-acetylmuramoyl-L-alanyl-D-glutamyl-6-carboxy-L-lysyl-D-alanyl-D-alanine + H2O  (intracellular)
   Genes: MetaCyc_GI1K_1321_MONOMER or MetaCyc_GI1K_1512_MONOMER or MetaCyc_GI1K_1744_MONOMER or MetaCyc_GI1K_2041_MONOMER or MetaCyc_GI1K_2501_MONOMER or MetaCyc_GI1K_3121_MONOMER or MetaCyc_GI1K_3271_MONOMER or MetaCyc_GI1K_4579_MONOMER or MetaCyc_GI1K_4932_MONOMER or MetaCyc_GI1K_5106_MONOMER or MetaCyc_GI1K_5463_MONOMER

395. MNXR62269_i, EC 2.7.8.-
   UDP-N-acetylmuramoyl-L-alanyl-D-glutamyl-6-carboxy-L-lysyl-D-alanyl-D-alanine + trans,octacis-decaprenyl phosphate ⇌ N-acetylmuramoyl-pentapeptide-diphospho-decaprenol + UMP(2-)  (intracellular)
   Genes: MetaCyc_GI1K_3980_MONOMER

396. MNXR62270_i, EC 2.4.1.227
   H(+) + N-acetylglucosamine--N-acetylmuramyl-(pentapeptide) pyrophosphoryl-decaprenol + UDP ⇌ N-acetylmuramoyl-pentapeptide-diphospho-decaprenol + UDP-N-acetyl-alpha-D-glucosamine(2-)  (intracellular)
   Genes: MetaCyc_GI1K_3819_MONOMER or MetaCyc_GI1K_3977_MONOMER or MetaCyc_GI1K_4325_MONOMER

397. MNXR62354_i, EC 2.4.1.227
   H(+) + N-acetylmuramoyl-L-alanyl-D-glutamyl-L-lysyl-D-alanine-diphosphoundecaprenyl-N-acetylglucosamine + UDP ⇌ N-acetylmuramoyl-L-alanyl-γ-D-glutamyl-L-lysyl- D-alanyl-diphosphoundecaprenol + UDP-N-acetyl-alpha-D-glucosamine(2-)  (intracellular)
   Genes: MetaCyc_GI1K_3819_MONOMER or MetaCyc_GI1K_3977_MONOMER or MetaCyc_GI1K_4325_MONOMER